De Novo Triacylglycerol Biosynthesis TG(22:1(13Z)/20:4(8Z,11Z,14Z,17Z)/18:3(9Z,12Z,15Z)) (PW138736)

Organism: Mus musculus
Category: Metabolic
Propagated by homology from PW024604

Description
A triglyceride (TG, triacylglycerol, TAG, or triacylglyceride) is an ester derived from glycerol and three fatty acids. Triglycerides are the main constituents of body fat in humans and other animals, as well as vegetable fat. They are also present in the blood to enable the bidirectional transference of adipose fat and blood glucose from the liver, and are a major component of human skin oils. (Wikipedia) De novo biosynthesis of triglycerides is also known as the phosphatidic acid pathway, and it is mainly associated with the liver and adipose tissue. All membrane-localized enzymes are coloured dark green in the image. First, dihydroxyacetone phosphate (or glycerone phosphate) from glycolysis is used by the cytosolic enzyme glycerol-3-phosphate dehydrogenase [NAD(+)] to synthesize sn-glycerol 3-phosphate. Second, the mitochondrial outer membrane enzyme glycerol-3-phosphate acyltransferase esterifies an acyl-group to the sn-1 position of sn-glycerol 3-phosphate to form 1-acyl-sn-glycerol 3-phosphate (lysophosphatidic acid or LPA). The next three steps are localized to the endoplasmic reticulum membrane. The enzyme 1-acyl-sn-glycerol-3-phosphate acyltransferase converts LPA into phosphatidic acid (1,2-diacyl-sn-glycerol 3-phosphate) by esterifying an acyl-group to the sn-2 position of the glycerol backbone. Next, magnesium-dependent phosphatidate phosphatase catalyzes the conversion of phosphatidic acid into diacylglycerol. Last, the enzyme diacylglycerol O-acyltransferase synthesizes triacylglycerol from diacylglycerol and a fatty acyl-CoA.

Reactions among these elements
1. Dihydroxyacetone phosphate + NADH => Glycerol 3-phosphate + NAD; catalyst: Glycerol-3-phosphate dehydrogenase [NAD(+)], cytoplasmic (Gpd1)
2. Erucoyl-CoA + Glycerol 3-phosphate => Coenzyme A + LysoPA(22:1(13Z)/0:0); catalyst: Glycerol-3-phosphate acyltransferase (Gpam)
3. LysoPA(22:1(13Z)/0:0) + Eicosatetraenoyl-CoA => Coenzyme A + PA(22:1(13Z)/20:4(8Z,11Z,14Z,17Z)); catalyst: 1-Acyl-sn-glycerol-3-phosphate acyltransferase
4. PA(22:1(13Z)/20:4(8Z,11Z,14Z,17Z)) + Water => DG(22:1(13Z)/20:4(8Z,11Z,14Z,17Z)/0:0) + Phosphate; catalyst: Phosphatidate phosphatase
5. DG(22:1(13Z)/20:4(8Z,11Z,14Z,17Z)/0:0) + α-Linolenoyl-CoA => TG(22:1(13Z)/20:4(8Z,11Z,14Z,17Z)/18:3(9Z,12Z,15Z)) + Coenzyme A; catalyst: Diacylglycerol O-acyltransferase

Proteins
Glycerol-3-phosphate dehydrogenase [NAD(+)], cytoplasmic (Gpd1, P13707); Glycerol-3-phosphate dehydrogenase [NAD(+)], cytoplasmic (Gpd1, Q5DTS5); Glycerol-3-phosphate acyltransferase; 1-acyl-sn-glycerol-3-phosphate acyltransferase

Genes in the diagram
Gpam, Agpat1, Lpin1, Dgat1

Metabolites
Coenzyme A; DG(22:1(13Z)/20:4(8Z,11Z,14Z,17Z)/0:0); Dihydroxyacetone phosphate; Eicosatetraenoyl-CoA; Erucoyl-CoA; Glycerol 3-phosphate; Hydrogen Ion; LysoPA(22:1(13Z)/0:0); NAD; NADH; PA(22:1(13Z)/20:4(8Z,11Z,14Z,17Z)); Phosphate; TG(22:1(13Z)/20:4(8Z,11Z,14Z,17Z)/18:3(9Z,12Z,15Z)); Water; α-Linolenoyl-CoA